One subsystem of AGORA 1.03 Cellulosimicrobium cellulans J36, a genome-scale metabolic model of Cellulosimicrobium cellulans J36: 170 reactions and 56 genes.

1. Demand for ATP, Cytosolic
   ATP + H2O → ADP + H+ + phosphate  (cytosol)

2. DNA replication
   → DNA replication  (cytosol)
   Genes: unknown genes and g.216424.CDS.2965 and unknown gene and (g.216424.CDS.1199 or g.216424.CDS.1527) and g.216424.CDS.274 and g.216424.CDS.1367 and unknown gene and g.216424.CDS.1977 and unknown gene and g.216424.CDS.1471 and unknown gene and g.216424.CDS.220 and g.216424.CDS.2276 and g.216424.CDS.1443 and g.216424.CDS.743 and g.216424.CDS.138 and unknown gene and g.216424.CDS.2433 and g.216424.CDS.154 and g.216424.CDS.1260 and unknown genes

3. Protein biosynthesis
   → Protein biosynthesis  (cytosol)
   Genes: g.216424.CDS.1166 and g.216424.CDS.3158 and g.216424.CDS.1332 and g.216424.CDS.1773 and g.216424.CDS.2797 and g.216424.CDS.1832 and g.216424.CDS.1677 and unknown genes and g.216424.CDS.1019 and g.216424.CDS.97 and unknown gene and g.216424.CDS.2509 and g.216424.CDS.2832 and g.216424.CDS.1234 and unknown gene and g.216424.CDS.1812 and unknown gene and g.216424.CDS.1224 and g.216424.CDS.1192 and g.216424.CDS.163 and unknown genes and g.216424.CDS.1340 and unknown gene and g.216424.CDS.1509 and unknown genes and g.216424.CDS.1909 and unknown gene and g.216424.CDS.1584 and g.216424.CDS.1720 and unknown genes and g.216424.CDS.978 and g.216424.CDS.1802 and unknown genes and g.216424.CDS.1348 and unknown gene and g.216424.CDS.1244 and unknown gene and g.216424.CDS.1463 and g.216424.CDS.1820 and unknown gene and g.216424.CDS.1325 and g.216424.CDS.995 and g.216424.CDS.1342 and g.216424.CDS.1108 and g.216424.CDS.1558 and unknown genes and g.216424.CDS.2663 and unknown gene and g.216424.CDS.1331 and unknown gene and g.216424.CDS.1826 and (g.216424.CDS.1849 or g.216424.CDS.1488) and unknown genes

4. RNA transcription
   → RNA transcription  (cytosol)
   Genes: unknown genes and g.216424.CDS.1375 and unknown genes and g.216424.CDS.1228 and unknown genes and g.216424.CDS.2513 and g.216424.CDS.950

Boundary reactions, cytosol, both ways: 4,5-dihydroxy-2,3-pentanedione; Produced biomass.

Boundary reactions, cytosol, leaves the system: L-homocysteine.

Boundary reactions, extracellular space, both ways: 1,2-Diacyl-sn-glycerol (dioctadecanoyl, n-C18:0); meso-2,6-Diaminoheptanedioate; 2-Demethylmenaquinone 8; 2-Oxobutanoate; L-dopa; 3-methyl-2-oxopentanoate; 4-Aminobenzoate; 4-hydroxybenzoate; 5-hydroxy-L-tryptophan; acetate; acetaldehyde; N-acetyl-D-glucosamine; Adenosine; L-alanine; L-alanyl-L-aspartate; L-alanyl-L-glutamine; L-alanyl-L-glutamate; L-alanylglycine; L-alanyl-L-histidine; L-alanyl-L-leucine; L-alanyl-L-threonine; S-Adenosyl-L-methionine; D-Arabinose; L-arabinose; Arabinotriose; Arbutin; L-argininium(1+); Arsenobetaine; L-asparagine; arsenite; arsenate; L-aspartate(1-); Biotin; calcium(2+); Cadmium; cellobiose; L-cysteinylglycine; chorismate; Citrate; Chloride; CMP; carbon dioxide; Coenzyme A; Co2+; crotonobetaine; Cu2+; L-cysteine; Cytidine; 2-deoxyadenosine; dATP; Deoxycytidine; Dextrin; dopaminium(1+); 2-deoxy-D-ribose; Deoxyuridine; ethanol; Fe2+; Fe3+; Ferrichrome; Folate; Formate; D-Fructose; galactitol; D-Glucosamine; gamma-butyrobetaine; glycolaldehyde; D-glucose; D-gluconate; L-glutamine; L-glutamate(1-); Glycine; Glycyl-L-asparagine; Glycyl-L-aspartate; glycine betaine; Glycerol; Glycerol 3-phosphate; Gly-Cys; Glycyl-L-glutamine; Glycyl-L-glutamate; Glycylleucine; Glycyl-L-methionine; Glycylphenylalanine; Glycylproline; Glycyl-L-tyrosine; Guanosine; GTP; Guanine; proton; Water; Hg2+; L-histidine; histamium; L-isoleucine; Inosine; potassium; (S)-lactate; Lactose; L-leucine; L-lysinium(1+); Maltose; Maltohexaose; maltotriose; D-Mannose; D-Methionine; L-methionine; L-methionyl-L-alanine; L-methionine-R-sulfoxide; L-Methionine Sulfoxide; magnesium; Mn2+; D-Mannitol; Menaquinone 7; Menaquinone 8; Sodium; Nicotinate; Nicotinamide adenine dinucleotide phosphate; Ammonium; Nitrite; Nitrate; O2; octadecanoate (n-C18:0); octadecenoate (n-C18:1); Ornithine; Lead; L-phenylalanine; Protoheme; hydrogenphosphate; (R)-Pantothenate; propionate; Diphosphate; L-proline; Pyridoxamine; Pyridoxal; Pyridoxine; pyruvate; Ubiquinone-8; D-ribose; Riboflavin; Salicin; D-glucitol; L-serine; Siroheme; sulfate; Spermidine; serotonin(1+); starch, structure 1 (1,6-{7[1,4-Glc], 4[1,4-Glc]}); starch, structure 2 (1,6-{2[1,4-Glc], [1,4-Glc]}); Succinate; Sucrose; Thiamin.

Boundary reactions, extracellular space, both ways: L-threonine; Thymidine; Trehalose; L-tryptophan; tryptaminium; thiosulfate(2-); tyraminium; L-tyrosine; uracil; Uridine; L-valine; aldehydo-D-xylose; Zinc.

Subsystem: Exchange/demand reaction